One subsystem of KBase model GCF_000756615.1, a genome-scale metabolic model of Paenibacillus durus: 4 reactions and 4 genes.
The model file names no subsystems; reactions are grouped by the subsystem or pathway that their identifiers have in BiGG, VMH, KEGG or MetaCyc, so a group may be only a fragment of its pathway.

1. AMP,sulfite:thioredoxin-disulfide oxidoreductase(adenosine-5'-phosphosulfate-forming), EC 1.8.4.10
   APS + trdrd → AMP + H+ + Sulfite + trdox  (cytosol)
   Genes: PDUR_RS23305

2. hydrogen-sulfide:NADP+ oxidoreductase, EC 1.8.1.2, 1.8.2.2
   3 H2O + 3 NADP + H2S ⇌ 3 NADPH + 3 H+ + Sulfite  (cytosol)
   Genes: PDUR_RS14295 and PDUR_RS14300

3. adenosine 3',5'-bisphosphate,sulfite:oxidized-thioredoxin oxidoreductase (3'-phosphoadenosine-5'-phosphosulfate -forming), EC 1.8.4.8
   3-phosphoadenylylsulfate + trdrd → Adenosine 3-5-bisphosphate + H+ + Sulfite + trdox  (cytosol)
   Genes: PDUR_RS23305

4. FMNH2-dependent monooxygenase (methanesulfonate), EC 1.14.14.34
   O2 + FMNH2 + methanesulfonate → H2O + FMN + Formaldehyde + H+ + Sulfite  (cytosol)
   Genes: PDUR_RS19415

Genes: PDUR_RS23305, PDUR_RS19415, PDUR_RS14295, PDUR_RS14300

Subsystem: Sulfur metabolism